One subsystem of Path2Models BMID000000141522, a genome-scale metabolic model of Escherichia coli O55:H7 (strain CB9615 / EPEC): 1 reaction and 1 gene.
The model assigns no subsystems; reactions are grouped by the KEGG pathway of their KEGG reaction, so a group may be only a fragment of its pathway. Arrows are two-way because the pipeline did not curate directions.

1. Penicillin hydrolase, EC 3.5.2.6
   H2O + penicillin ⇌ penicilloic acid  (intracellular)
   Genes: G2583_4979
   KEGG R06363

Subsystem: Penicillin and cephalosporin biosynthesis